Pathway: Taurine and hypotaurine metabolism - Mycolicibacterium smegmatis INHR2
KEGG pathway msh00430
Organism: Mycolicibacterium smegmatis INHR2 (Prokaryotes > Bacteria > Actinomycetota > Mycolicibacterium)
Derived from the reference map by orthology, which does not show that the pathway is active here.
Class: Metabolism > Metabolism of other amino acids

Phosphate acetyltransferase-acetate kinase pathway, acetyl-CoA => acetate (module M00579, complete in this genome):
(1) Acetyl-CoA <=> Acetyl phosphate. Acetyl-CoA + Orthophosphate <=> CoA + Acetyl phosphate (R00230, EC 2.3.1.8). Catalysed by phosphate acetyltransferase: LI98_03890.
(2) Acetyl phosphate <=> Acetate. ATP + Acetate <=> ADP + Acetyl phosphate (R00315, EC 2.7.2.1). Catalysed by acetate kinase: LI98_03895.

Further reactions:
  L-Cysteate => Taurine. L-Cysteate <=> Taurine + CO2 (R01682, EC 4.1.1.15). Catalysed by glutamate decarboxylase: LI98_07860.
  2-Oxoglutarate + Taurine => L-Glutamate + Sulfoacetaldehyde. Taurine + 2-Oxoglutarate <=> Sulfoacetaldehyde + L-Glutamate (R01684, EC 2.6.1.55). Catalysed by taurine---2-oxoglutarate transaminase: LI98_12195.
  L-Glutamate => 2-Oxoglutarate. L-Glutamate + NAD+ + H2O <=> 2-Oxoglutarate + Ammonia + NADH + H+ (R00243, EC 1.4.1.2). Catalysed by glutamate dehydrogenase: LI98_23245, LI98_31020.
  Taurine => 5-L-Glutamyl-taurine. (5-L-Glutamyl)-peptide + Taurine <=> Peptide + 5-L-Glutamyl-taurine (R01687, EC 2.3.2.2). Catalysed by gamma-glutamyltranspeptidase / glutathione hydrolase: LI98_00925, LI98_15315, LI98_07310.
  L-Alanine <=> Pyruvate. L-Alanine + NAD+ + H2O <=> Pyruvate + Ammonia + NADH + H+ (R00396, EC 1.4.1.1). Catalysed by alanine dehydrogenase: LI98_13240.
  3-Sulfino-L-alanine => Hypotaurine. 3-Sulfino-L-alanine <=> Hypotaurine + CO2 (R02466, EC 4.1.1.15). Catalysed by glutamate decarboxylase: LI98_07860.

Modules complete in this genome:
  Phosphate acetyltransferase-acetate kinase pathway, acetyl-CoA => acetate (M00579)
